Arginine and proline metabolism in Paenibacillus polymyxa SC2
Subsystem of KBase model GCF_000164985.3, a genome-scale metabolic model of Paenibacillus polymyxa SC2. It holds 19 reactions and 15 genes.
The model file names no subsystems; reactions are grouped by the subsystem or pathway that their identifiers have in BiGG, VMH, KEGG or MetaCyc, so a group may be only a fragment of its pathway.

- 2-Oxoglutarate + N-Acetylornithine <-> L-Glutamate + 2-Acetamido-5-oxopentanoate in the cytosol. N2-Acetyl-L-ornithine:2-oxoglutarate aminotransferase (EC 2.6.1.11), encoded by PPSC2_RS51630. KEGG R02283.
- ATP + L-Glutamate <-> ADP + L-Glutamyl 5-phosphate in the cytosol. ATP:L-glutamate 5-phosphotransferase (EC 2.7.2.11), encoded by PPSC2_RS43030. KEGG R00239.
- NADPH + H+ + L-Glutamyl 5-phosphate -> NADP + Phosphate + L-Glutamate5-semialdehyde in the cytosol. L-glutamate-5-semialdehyde:NADP+ 5-oxidoreductase (phosphorylating) (EC 1.2.1.41), encoded by PPSC2_RS43035. KEGG R03313.
- L-Glutamate5-semialdehyde -> H2O + H+ + 1-Pyrroline-5-carboxylate in the cytosol. L-glutamate 5-semialdehyde dehydratase (spontaneous), no gene assigned. KEGG R03314.
- NADP + L-Proline <-> NADPH + 2 H+ + 1-Pyrroline-5-carboxylate in the cytosol. L-Proline:NADP+ 5-oxidoreductase (EC 1.5.1.2), encoded by PPSC2_RS43040. KEGG R01251.
- NAD + L-Proline <-> NADH + 2 H+ + 1-Pyrroline-5-carboxylate in the cytosol. L-Proline:NAD+ 5-oxidoreductase (EC 1.5.1.2), encoded by PPSC2_RS43040. KEGG R01248.
- Acetyl-CoA + L-Glutamate -> CoA + H+ + N-Acetyl-L-glutamate in the cytosol. Acetyl-CoA:L-glutamate N-acetyltransferase (EC 2.3.1.1), encoded by PPSC2_RS45745 and PPSC2_RS51640. KEGG R00259.
- L-Glutamate + N-Acetylornithine <-> Ornithine + N-Acetyl-L-glutamate in the cytosol. N2-Acetyl-L-ornithine:L-glutamate N-acetyltransferase (EC 2.3.1.35), encoded by PPSC2_RS51640. KEGG R02282.
- Ornithine + Carbamoylphosphate -> Phosphate + H+ + Citrulline in the cytosol. Carbamoyl-phosphate:L-ornithine carbamoyltransferase (EC 2.1.3.3), encoded by PPSC2_RS51625. KEGG R01398.
- Ornithine + H+ -> CO2 + Putrescine in the cytosol. L-ornithine carboxy-lyase (putrescine-forming) (EC 4.1.1.17), no gene assigned. KEGG R00670.
- ATP + N-Acetyl-L-glutamate <-> ADP + n-acetylglutamyl-phosphate in the cytosol. ATP:N-acetyl-L-glutamate 5-phosphotransferase (EC 2.7.2.8), encoded by PPSC2_RS51635. KEGG R02649.
- NADPH + H+ + n-acetylglutamyl-phosphate -> NADP + Phosphate + 2-Acetamido-5-oxopentanoate in the cytosol. N-acetyl-L-glutamate-5-semialdehyde:NADP+ 5-oxidoreductase (phosphrylating) (EC 1.2.1.38), encoded by PPSC2_RS51645. KEGG R03443.
- H2O + 4-Guanidinobutanamide -> NH3 + 4-Guanidinobutanoate in the cytosol. 4-Guanidinobutanamide amidohydrolase (EC 3.5.1.4), encoded by PPSC2_RS43020. KEGG R03180.
- L-Arginine + H+ -> CO2 + Agmatine in the cytosol. L-arginine carboxy-lyase (agmatine-forming) (EC 4.1.1.19), encoded by PPSC2_RS44410. KEGG R00566.
- H2O + Agmatine -> NH3 + N-Carbamoylputrescine in the cytosol. Agmatine iminohydrolase (EC 3.5.3.12), encoded by PPSC2_RS40320. KEGG R01416.
- H2O + L-Arginine -> Ornithine + Urea in the cytosol. L-Arginine amidinohydrolase (EC 3.5.3.1), encoded by PPSC2_RS48440. KEGG R00551.
- H2O + NADP + 4-Aminobutanal -> NADPH + 2 H+ + GABA in the cytosol. 4-Aminobutyraldehyde:NAD+ oxidoreductase (EC 1.2.1.3), encoded by PPSC2_RS32400. KEGG R01986.
- H2O + NAD + 4-Aminobutanal -> NADH + 2 H+ + GABA in the cytosol. 4-aminobutanal:NAD+ 1-oxidoreductase (EC 1.2.1.-, 1.2.1.19, 1.2.1.3), encoded by PPSC2_RS32400. KEGG R02549.
- NADPH + O2 + L-Arginine + H+ -> H2O + NADP + N-(omega)-Hydroxyarginine in the cytosol. L-Arginine,NADPH:oxygen oxidoreductase (N-(omega)-hydroxyarginine-forming) (EC 1.14.13.39), encoded by PPSC2_RS52590. KEGG R00558.

Genes: PPSC2_RS43030, PPSC2_RS45745, PPSC2_RS51640, PPSC2_RS51630, PPSC2_RS43020, PPSC2_RS44410, PPSC2_RS51635, PPSC2_RS48440, PPSC2_RS43040, PPSC2_RS32400, PPSC2_RS43035, PPSC2_RS51645, PPSC2_RS40320, PPSC2_RS51625, PPSC2_RS52590